NAD metabolism in Acinetobacter baumannii Naval 13
Subsystem of AGORA2 Acinetobacter baumannii Naval 13, a genome-scale metabolic model of Acinetobacter baumannii Naval 13, version 2.01. It holds 18 reactions and 18 genes.

1. L-aspartate oxidase, EC 1.4.3.16
   L-aspartate + H2O + O2 => Hydrogen peroxide + Ammonium + Oxaloacetate  (cytosol)
   Genes: ACINNAV13_RS06545

2. L-aspartate oxidase, EC 1.4.3.16
   L-aspartate + Fumarate => H+ + Iminoaspartate + Succinate  (cytosol)

3. quinolinate synthase, EC 4.1.99.-
   Dihydroxyacetone phosphate + Iminoaspartate => 2 H2O + phosphate + quinolinate(2-)  (cytosol)
   Genes: 903904.3.704.peg

4. Nicotinate-Nucleotide Diphosphorylase (Carboxylating), EC 2.4.2.19
   2 H+ + 5-Phospho-alpha-D-ribose 1-diphosphate + quinolinate(2-) => CO2 + Nicotinate D-ribonucleotide + Diphosphate  (cytosol)
   Genes: 903904.3.1499.peg

5. Nicotinate-Nucleotide Adenylyltransferase, EC 2.7.7.1, 2.7.7.18
   ATP + H+ + Nicotinate D-ribonucleotide => Deamino-NAD+ + Diphosphate  (cytosol)
   Genes: 903904.3.326_6.peg

6. NAD synthase (nh3), EC 6.3.1.5, 6.3.5.1
   ATP + Deamino-NAD+ + Ammonium => AMP + H+ + NAD+ + Diphosphate  (cytosol)
   Genes: 903904.3.1100.peg

7. NAD Synthase (Glutamine-Hydrolysing), EC 6.3.5.1
   ATP + Deamino-NAD+ + L-glutamine + H2O => AMP + L-glutamate + H+ + NAD+ + Diphosphate  (cytosol)
   Genes: ACINNAV13_RS10265

8. Nicotinate-nucleotide dimethylbenzimidazole phosphoribosyltransferase, EC 2.4.2.21
   5,6-Dimethylbenzimidazole + Nicotinate D-ribonucleotide => N1-(5-Phospho-alpha-D-ribosyl)-5,6-dimethylbenzimidazole + H+ + Nicotinate  (cytosol)
   Genes: ACINNAV13_RS05385

9. NAPRTase, EC 2.4.2.11
   H+ + Nicotinate + 5-Phospho-alpha-D-ribose 1-diphosphate => Nicotinate D-ribonucleotide + Diphosphate  (cytosol)
   Genes: ACINNAV13_RS22475

10. Nicotinate D-Ribonucleotide Phosphohydrolase, EC 3.1.3.-, 3.1.3.5
   H2O + Nicotinate D-ribonucleotide => Nicotinate D-ribonucleoside + phosphate  (cytosol)
   Genes: ACINNAV13_RS05910

11. nucleotide phosphatase, EC 2.4.2.1
   H+ + Nicotinate + alpha-D-Ribose 1-phosphate <=> Nicotinate D-ribonucleoside + phosphate  (cytosol)
   Genes: ACINNAV13_RS22635

12. L-aspartate oxidase, EC 1.4.3.16
   L-aspartate + O2 => Hydrogen peroxide + H+ + Iminoaspartate  (cytosol)
   Genes: 903904.3.346.peg

13. NAD Kinase, EC 2.7.1.23
   ATP + NAD+ => ADP + H+ + NADP+  (cytosol)
   Genes: ACINNAV13_RS07705

14. NAD kinase (dTTP), EC 2.7.1.23
   dTTP + NAD+ => dTDP + H+ + NADP+  (cytosol)
   Genes: ACINNAV13_RS07705

15. nicotinamide-nucleotide adenylyltransferase, EC 2.7.7.1, 2.7.7.18
   ATP + H+ + NMN => NAD+ + Diphosphate  (cytosol)
   Genes: ACINNAV13_RS06455

16. Purine-Nucleoside Phosphorylase, EC 2.4.2.-, 2.4.2.1
   phosphate + N-Ribosylnicotinamide <=> H+ + Nicotinamide + alpha-D-Ribose 1-phosphate  (cytosol)
   Genes: ACINNAV13_RS22635

17. nicotinamidase, EC 3.5.1.19
   H2O + Nicotinamide => Nicotinate + Ammonium  (cytosol)
   Genes: ACINNAV13_RS22650

18. NAD(P) transhydrogenase (B-specific), EC 1.6.1.1
   NAD+ + NADPH <=> NADH + NADP+  (cytosol)
   Genes: ACINNAV13_RS07465 or (ACINNAV13_RS17045 or ACINNAV13_RS17040) or ACINNAV13_RS17035

Genes: ACINNAV13_RS06545, 903904.3.346.peg, ACINNAV13_RS07705, 903904.3.1100.peg, ACINNAV13_RS10265, ACINNAV13_RS22475, ACINNAV13_RS06455, ACINNAV13_RS22650, 903904.3.326_6.peg, ACINNAV13_RS05385, 903904.3.1499.peg, ACINNAV13_RS22635, ACINNAV13_RS05910, 903904.3.704.peg, ACINNAV13_RS07465, ACINNAV13_RS17045, ACINNAV13_RS17040, ACINNAV13_RS17035